Fatty acid biosynthesis in Saccharomyces cerevisiae S288C
Subsystem of Model Exported from COBRA Toolbox (hongzhonglu/yeast_GEM_multi_omics_analysis), a genome-scale metabolic model of Saccharomyces cerevisiae S288C. It holds 25 reactions and 11 genes.

1. acetyl-CoA ACP transacylase (r_0099)
   acetyl-CoA + ACP1 <-> acetyl-ACP + coenzyme A  (cytoplasm)
   Genes: ACP1 [YKL192C]

2. acetyl-CoA carboxylase, reaction (r_0109)
   acetyl-CoA + ATP + bicarbonate -> ADP + H+ + malonyl-CoA + phosphate  (cytoplasm)
   Genes: BPL1 [YDL141W] and ACC1 [YNR016C]

3. fatty-acyl-CoA synthase (n-C16:0CoA) (r_2140)
   acetyl-CoA + 21 H+ + 7 malonyl-CoA + 14 NADPH -> 7 carbon dioxide + 7 coenzyme A + 7 H2O + 14 NADP(+) + palmitoyl-CoA  (cytoplasm)
   Genes: FAS1 [YKL182W] and FAS2 [YPL231W]

4. fatty-acyl-CoA synthase (n-C18:0CoA) (r_2141)
   acetyl-CoA + 24 H+ + 8 malonyl-CoA + 16 NADPH -> 8 carbon dioxide + 8 coenzyme A + 8 H2O + 16 NADP(+) + stearoyl-CoA  (cytoplasm)
   Genes: FAS1 [YKL182W] and FAS2 [YPL231W]

5. malonyl-CoA-ACP transacylase (r_0721)
   malonyl-CoA + ACP1 <-> carboxyacetyl-ACP + coenzyme A  (cytoplasm)
   Genes: ACP1 [YKL192C] and MCT1 [YOR221C]

6. 3-hydroxyacyl-thioester dehydratase (trans-but-2-enoyl-ACP) (r_2148)
   3-hydroxybutanoyl-ACP <-> H2O + trans-but-2-enoyl-ACP  (cytoplasm)
   Genes: HTD2 [YHR067W]

7. 3-hydroxyacyl-thioester dehydratase (trans-hex-2-enoyl-ACP) (r_2149)
   3-hydroxyhexanoyl-ACP <-> H2O + trans-hex-2-enoyl-ACP  (cytoplasm)
   Genes: HTD2 [YHR067W]

8. 3-hydroxyacyl-thioester dehydratase (trans-oct-2-enoyl-ACP) (r_2150)
   3-hydroxyoctanoyl-ACP <-> H2O + trans-oct-2-enoyl-ACP  (cytoplasm)
   Genes: HTD2 [YHR067W]
   Note: MetaNetX ID curated (PR #220)

9. fatty-acid--CoA ligase (dodecanoate), ER membrane (r_2194)
   coenzyme A + ATP + laurate <-> lauroyl-CoA + AMP + diphosphate  (cytoplasm)
   Genes: FAA1 [YOR317W]

10. fatty-acid--CoA ligase (tetradecanoate), ER membrane (r_2195)
   coenzyme A + ATP + myristate <-> myristoyl-CoA + AMP + diphosphate  (cytoplasm)
   Genes: FAA4 [YMR246W] or FAA1 [YOR317W]

11. fatty-acid--CoA ligase (hexadecanoate), ER membrane (r_2196)
   coenzyme A + ATP + palmitate <-> palmitoyl-CoA + AMP + diphosphate  (cytoplasm)
   Genes: FAA4 [YMR246W] or FAA1 [YOR317W]

12. fatty-acid--CoA ligase (hexadecenoate), ER membrane (r_2197)
   coenzyme A + ATP + palmitoleate <-> palmitoleoyl-CoA(4-) + AMP + diphosphate  (cytoplasm)
   Genes: FAA4 [YMR246W] or FAA1 [YOR317W]

13. fatty-acid--CoA ligase (octadecanoate), ER membrane (r_2198)
   coenzyme A + ATP + stearate <-> stearoyl-CoA + AMP + diphosphate  (cytoplasm)
   Genes: FAA4 [YMR246W] or FAA1 [YOR317W]

14. fatty-acid--CoA ligase (octadecenoate), ER membrane (r_2199)
   coenzyme A + ATP + oleate <-> oleoyl-CoA + AMP + diphosphate  (cytoplasm)
   Genes: FAA4 [YMR246W] or FAA1 [YOR317W]

15. fatty-acid--CoA ligase (dodecanoate), lipid particle (r_2200)
   coenzyme A + ATP + laurate <-> diphosphate + AMP + lauroyl-CoA  (cytoplasm)
   Genes: FAA1 [YOR317W]

16. fatty-acid--CoA ligase (tetradecanoate), lipid particle (r_2201)
   coenzyme A + ATP + myristate <-> diphosphate + AMP + myristoyl-CoA  (cytoplasm)
   Genes: FAA4 [YMR246W] or FAA1 [YOR317W]

17. fatty-acid--CoA ligase (hexadecanoate), lipid particle (r_2202)
   coenzyme A + ATP + palmitate <-> diphosphate + AMP + palmitoyl-CoA  (cytoplasm)
   Genes: FAA4 [YMR246W] or FAA1 [YOR317W]

18. fatty-acid--CoA ligase (hexadecenoate), lipid particle (r_2203)
   coenzyme A + ATP + palmitoleate <-> diphosphate + AMP + palmitoleoyl-CoA(4-)  (cytoplasm)
   Genes: FAA4 [YMR246W] or FAA1 [YOR317W]

19. fatty-acid--CoA ligase (octadecanoate), lipid particle (r_2204)
   coenzyme A + ATP + stearate <-> diphosphate + AMP + stearoyl-CoA  (cytoplasm)
   Genes: FAA4 [YMR246W] or FAA1 [YOR317W]

20. fatty-acid--CoA ligase (octadecenoate), lipid particle (r_2205)
   coenzyme A + ATP + oleate <-> diphosphate + AMP + oleoyl-CoA  (cytoplasm)
   Genes: FAA4 [YMR246W] or FAA1 [YOR317W]

21. fatty-acid--CoA ligase (arachidate), cell envelope (r_2209)
   ATP + coenzyme A + arachidate <-> AMP + diphosphate + icosanoyl-CoA  (cytoplasm)
   Genes: FAA3 [YIL009W]

22. fatty-acid--CoA ligase (behenate), cell envelope (r_2210)
   ATP + coenzyme A + behenate <-> AMP + diphosphate + docosanoyl-CoA  (cytoplasm)
   Genes: FAA3 [YIL009W]

23. fatty-acid--CoA ligase (lignoceric acid), cell envelope (r_2211)
   ATP + coenzyme A + lignoceric acid <-> AMP + diphosphate + tetracosanoyl-CoA  (cytoplasm)
   Genes: FAA3 [YIL009W]

24. fatty-acid--CoA ligase (cerotic acid), cell envelope (r_2212)
   ATP + coenzyme A + cerotic acid <-> AMP + diphosphate + hexacosanoyl-CoA  (cytoplasm)
   Genes: FAA3 [YIL009W]

25. long-chain-fatty-acid---CoA ligase (r_4584)
   ATP + coenzyme A + (9Z,12Z)-octadecadienoate -> AMP + diphosphate + trans-2,cis-9-octadecadienoyl-CoA  (cytoplasm)
   Genes: FAA1 [YOR317W] or FAA2 [YER015W] or FAA4 [YMR246W] or FAA3 [YIL009W]
   Note: metabolites observed in metabolomics data (PR #156)